Thiamine metabolism in Allostigmatella aurantiaca DW4/3-1
Subsystem of KBase model GCF_000165485.1, a genome-scale metabolic model of Allostigmatella aurantiaca DW4/3-1. It holds 6 reactions and 6 genes.
The model file names no subsystems; reactions are grouped by the subsystem or pathway that their identifiers have in BiGG, VMH, KEGG or MetaCyc, so a group may be only a fragment of its pathway.

1. ATP:4-amino-5-hydroxymethyl-2-methylpyrimidine 5-phosphotransferase, EC 2.7.1.49
   ATP + Toxopyrimidine ⇌ ADP + H+ + 4-Amino-5-phosphomethyl-2-methylpyrimidine  (cytosol)
   Genes: STAUR_RS01950 and STAUR_RS28810

2. ATP:4-amino-2-methyl-5-phosphomethylpyrimidine phosphotransferase, EC 2.7.4.7
   ATP + H+ + 4-Amino-5-phosphomethyl-2-methylpyrimidine ⇌ ADP + 4-Amino-2-methyl-5-diphosphomethylpyrimidine  (cytosol)
   Genes: STAUR_RS01950 and STAUR_RS28810

3. 2-methyl-4-amino-5-hydroxymethylpyrimidine-diphosphate:4-methyl-5-(2-phosphoethyl)-thiazole 2-methyl-4-aminopyridine-5-methenyltransferase, EC 2.5.1.3
   4-Methyl-5--2-phosphoethyl-thiazole + 4-Amino-2-methyl-5-diphosphomethylpyrimidine ⇌ PPi + Thiamine phosphate  (cytosol)
   Genes: STAUR_RS14585

4. ATP:thiamin-phosphate phosphotransferase, EC 2.7.4.16
   ATP + H+ + Thiamine phosphate ⇌ ADP + TPP  (cytosol)
   Genes: STAUR_RS06010

5. 1-Deoxy-D-xylulose-5-phosphate pyruvate-lyase (carboxylating), EC 2.2.1.7
   Pyruvate + H+ + Glyceraldehyde3-phosphate → CO2 + 1-deoxy-D-xylulose5-phosphate  (cytosol)
   Genes: STAUR_RS26695

6. ATP:4-methyl-5-(2-hydroxyethyl)-thiazole 2-phosphotransferase, EC 2.7.1.50
   ATP + 4-Methyl-5--2-hydroxyethyl-thiazole ⇌ ADP + H+ + 4-Methyl-5--2-phosphoethyl-thiazole  (cytosol)
   Genes: STAUR_RS14590